# Biosynthesis of various plant secondary metabolites - Halomonas sp. 1513
KEGG pathway halo00999
Organism: Halomonas sp. 1513 (Prokaryotes > Bacteria > other Gammaproteobacteria > Halomonas)
The steps and any description are KEGG's general ones. This genome's genes are matched to them by orthology.
Class: Metabolism > Biosynthesis of other secondary metabolites

Reactions:
* L-Methionine => S-Adenosyl-L-methionine. Orthophosphate + Diphosphate + S-Adenosyl-L-methionine <=> ATP + L-Methionine + H2O (R00177, EC 2.5.1.6). Catalysed by S-adenosylmethionine synthetase: BWR19_17865.
* 3-Dehydroshikimate => 3,5-Dehydroshikimate. 3-Dehydroshikimate + NADP+ <=> 3,5-Dehydroshikimate + NADPH + H+ (R12885, EC 1.1.1.25). Catalysed by shikimate dehydrogenase: BWR19_16110.
